# Methylglyoxal Degradation II (SMP0531351)

Organism: Bacteroides ovatus ATCC 8483
Category: Metabolite Pathway / Metabolic
Propagated by homology from SMP0002096

## Description
The most common pathway for methylglyoxal detoxification is the glyoxalase system, which is composed of two enzymes that together convert methylglyoxal to (R)-lactate in the presence of glutathione. However, in E. coli, a single enzyme, glyoxalase III, catalyzes this conversion in a single step without involvement of glutathione. Activity of glyoxalase III increases at the transition to stationary phase and expression is dependent on RpoS, suggesting that this pathway may be important during stationary phase. (EcoCyc)